A KEGG organism pathway
Organism: Amycolatopsis sp. TNS106 (Prokaryotes > Bacteria > Actinomycetota > Amycolatopsis)
Derived from the reference map by orthology, which does not show that the pathway is active here.
Only part of this genome's gene assignments is listed here.

[Genes]
CVV72_38400: heat-shock protein Hsp20 [K13993]

This pathway is Protein processing in endoplasmic reticulum - Amycolatopsis sp. TNS106.
KEGG pathway amys04141
Class: Genetic Information Processing > Folding, sorting and degradation

The endoplasmic reticulum (ER) is a subcellular organelle where proteins are folded with the help of lumenal chaperones. Newly synthesized peptides enter the ER via the sec61 pore and are glycosylated. Correctly folded proteins are packaged into transport vesicles that shuttle them to the Golgi complex. Misfolded proteins are retained within the ER lumen in complex with molecular chaperones. Proteins that are terminally misfolded bind to BiP and are directed toward degradation through the proteasome in a process called ER-associated degradation (ERAD). Accumulation of misfolded proteins in the ER causes ER stress and activates a signaling pathway called the unfolded protein response (UPR). In certain severe situations, however, the protective mechanisms activated by the UPR are not sufficient to restore normal ER function and cells die by apoptosis.
